Histidine metabolism in Burkholderiales bacterium GJ-E10
Subsystem of KBase model GCF_000828975.1, a genome-scale metabolic model of Burkholderiales bacterium GJ-E10. It holds 10 reactions and 11 genes.
The model file names no subsystems; reactions are grouped by the subsystem or pathway that their identifiers have in BiGG, VMH, KEGG or MetaCyc, so a group may be only a fragment of its pathway.

1. 5-Amino-2-oxopentanoate:2-oxoglutarate aminotransferase, EC 2.6.1.9
   2-Oxoglutarate + L-histidinol-phosphate <=> L-Glutamate + imidazole acetol-phosphate  (cytosol)
   Genes: E1O_RS10330 and E1O_RS11705

2. 1-(5-phospho-D-ribosyl)-ATP:diphosphate phospho-alpha-D-ribosyl-transferase, EC 2.4.2.17
   ATP + PRPP => PPi + H+ + Phosphoribosyl-ATP  (cytosol)
   Genes: E1O_RS11715 or E1O_RS05040

3. Phosphoribosyl-ATP pyrophosphohydrolase, EC 3.6.1.31
   H2O + Phosphoribosyl-ATP => PPi + 2 H+ + Phosphoribosyl-AMP  (cytosol)
   Genes: E1O_RS11675

4. 1-(5-phospho-D-ribosyl)-AMP 1,6-hydrolase, EC 3.5.4.19
   H2O + Phosphoribosyl-AMP <=> phosphoribosylformiminoaicar-phosphate  (cytosol)
   Genes: E1O_RS11675

5. N-(5'-Phospho-D-ribosylformimino)-5-amino-1- (5''-phospho-D-ribosyl)-4-imidazolecarboxamide ketol-isomerase, EC 5.3.1.16
   H+ + phosphoribosylformiminoaicar-phosphate <=> phosphoribulosylformimino-AICAR-phosphate  (cytosol)
   Genes: E1O_RS11690

6. Imidazole-glycerol-3-phosphate synthase, EC 2.4.2.-, 4.1.3.-, 4.3.2.10
   L-Glutamine + phosphoribulosylformimino-AICAR-phosphate => L-Glutamate + 2 H+ + D-erythro-imidazol-glycerol-phosphate + AICAR  (cytosol)
   Genes: E1O_RS11695 and E1O_RS11685

7. D-erythro-1-(Imidazol-4-yl)glycerol 3-phosphate hydro-lyase, EC 4.2.1.19
   D-erythro-imidazol-glycerol-phosphate => H2O + imidazole acetol-phosphate  (cytosol)
   Genes: E1O_RS11700

8. L-Histidinol-phosphate phosphohydrolase, EC 3.1.3.15
   H2O + L-histidinol-phosphate => Phosphate + L-Histidinol  (cytosol)
   Genes: E1O_RS14930

9. L-Histidinol:NAD+ oxidoreductase, EC 1.1.1.23
   NAD + L-Histidinol <=> NADH + H+ + L-Histidinal  (cytosol)
   Genes: E1O_RS11710

10. L-Histidinal:NAD+ oxidoreductase, EC 1.1.1.23
   H2O + NAD + L-Histidinal => NADH + 2 H+ + L-Histidine  (cytosol)
   Genes: E1O_RS11710